One subsystem of The Consensus Genome-Scale Metabolic Model of Yeast (hongzhonglu/digital_cell_course), a genome-scale metabolic model of Saccharomyces cerevisiae S288C: 62 reactions and 3 genes.

reaction | equation | compartment | EC | gene rule | PMID
IPS phospholipase C | H2O + mannosylinositol phosphorylceramide A (C24) -> ceramide-1 (C24) + mannose-1D-myo-inositol 1-phosphate | endoplasmic reticulum | 3.1.4.- | ISC1 [YER019W] | 11006294, 18296751
IPS phospholipase C | H2O + mannosylinositol phosphorylceramide A (C26) -> ceramide-1 (C26) + mannose-1D-myo-inositol 1-phosphate | endoplasmic reticulum | 3.1.4.- | ISC1 [YER019W] | 11006294, 18296751
IPS phospholipase C | H2O + mannosylinositol phosphorylceramide B' (C24) -> ceramide-2' (C24) + mannose-1D-myo-inositol 1-phosphate | endoplasmic reticulum | 3.1.4.- | ISC1 [YER019W] | 11006294, 18296751
IPS phospholipase C | H2O + mannosylinositol phosphorylceramide B' (C26) -> ceramide-2' (C26) + mannose-1D-myo-inositol 1-phosphate | endoplasmic reticulum | 3.1.4.- | ISC1 [YER019W] | 11006294, 18296751
IPS phospholipase C | H2O + mannosylinositol phosphorylceramide B (C24) -> ceramide-2 (C24) + mannose-1D-myo-inositol 1-phosphate | endoplasmic reticulum | 3.1.4.- | ISC1 [YER019W] | 11006294, 18296751
IPS phospholipase C | H2O + mannosylinositol phosphorylceramide B (C26) -> ceramide-2 (C26) + mannose-1D-myo-inositol 1-phosphate | endoplasmic reticulum | 3.1.4.- | ISC1 [YER019W] | 11006294, 18296751
IPS phospholipase C | H2O + mannosylinositol phosphorylceramide C (C24) -> ceramide-3 (C24) + mannose-1D-myo-inositol 1-phosphate | endoplasmic reticulum | 3.1.4.- | ISC1 [YER019W] | 11006294, 18296751
IPS phospholipase C | H2O + mannosylinositol phosphorylceramide C (C26) -> ceramide-3 (C26) + mannose-1D-myo-inositol 1-phosphate | endoplasmic reticulum | 3.1.4.- | ISC1 [YER019W] | 11006294, 18296751
IPS phospholipase C | H2O + mannosylinositol phosphorylceramide D (C24) -> ceramide-4 (C24) + mannose-1D-myo-inositol 1-phosphate | endoplasmic reticulum | 3.1.4.- | ISC1 [YER019W] | 11006294, 18296751
IPS phospholipase C | H2O + mannosylinositol phosphorylceramide D (C26) -> ceramide-4 (C26) + mannose-1D-myo-inositol 1-phosphate | endoplasmic reticulum | 3.1.4.- | ISC1 [YER019W] | 11006294, 18296751
IPS phospholipase C | H2O + inositol phosphomannosylinositol phosphoceramide A (C24) -> ceramide-1 (C24) + mannose-(1D-myo-inositol 1-phosphate)2 | endoplasmic reticulum | 3.1.4.- | ISC1 [YER019W] | 11006294, 18296751
IPS phospholipase C | H2O + inositol phosphomannosylinositol phosphoceramide A (C26) -> ceramide-1 (C26) + mannose-(1D-myo-inositol 1-phosphate)2 | endoplasmic reticulum | 3.1.4.- | ISC1 [YER019W] | 11006294, 18296751
IPS phospholipase C | H2O + inositol phosphomannosylinositol phosphoceramide B' (C24) -> ceramide-2' (C24) + mannose-(1D-myo-inositol 1-phosphate)2 | endoplasmic reticulum | 3.1.4.- | ISC1 [YER019W] | 11006294, 18296751
IPS phospholipase C | H2O + inositol phosphomannosylinositol phosphoceramide B' (C26) -> ceramide-2' (C26) + mannose-(1D-myo-inositol 1-phosphate)2 | endoplasmic reticulum | 3.1.4.- | ISC1 [YER019W] | 11006294, 18296751
IPS phospholipase C | H2O + inositol phosphomannosylinositol phosphoceramide B (C24) -> ceramide-2 (C24) + mannose-(1D-myo-inositol 1-phosphate)2 | endoplasmic reticulum | 3.1.4.- | ISC1 [YER019W] | 11006294, 18296751
IPS phospholipase C | H2O + inositol phosphomannosylinositol phosphoceramide B (C26) -> ceramide-2 (C26) + mannose-(1D-myo-inositol 1-phosphate)2 | endoplasmic reticulum | 3.1.4.- | ISC1 [YER019W] | 11006294, 18296751
IPS phospholipase C | H2O + inositol phosphomannosylinositol phosphoceramide C (C24) -> ceramide-3 (C24) + mannose-(1D-myo-inositol 1-phosphate)2 | endoplasmic reticulum | 3.1.4.- | ISC1 [YER019W] | 11006294, 18296751
IPS phospholipase C | H2O + inositol phosphomannosylinositol phosphoceramide C (C26) -> ceramide-3 (C26) + mannose-(1D-myo-inositol 1-phosphate)2 | endoplasmic reticulum | 3.1.4.- | ISC1 [YER019W] | 11006294, 18296751
IPS phospholipase C | H2O + inositol phosphomannosylinositol phosphoceramide D (C24) -> ceramide-4 (C24) + mannose-(1D-myo-inositol 1-phosphate)2 | endoplasmic reticulum | 3.1.4.- | ISC1 [YER019W] | 11006294, 18296751
IPS phospholipase C | H2O + inositol phosphomannosylinositol phosphoceramide D (C26) -> ceramide-4 (C26) + mannose-(1D-myo-inositol 1-phosphate)2 | endoplasmic reticulum | 3.1.4.- | ISC1 [YER019W] | 11006294, 18296751
IPS phospholipase C | H2O + inositol-P-ceramide A (C24) -> 1D-myo-inositol 3-phosphate + ceramide-1 (C24) + 2 H+ | mitochondrion | 3.1.4.- | ISC1 [YER019W] | 17880915, 18296751
IPS phospholipase C | H2O + inositol-P-ceramide A (C26) -> 1D-myo-inositol 3-phosphate + ceramide-1 (C26) + 2 H+ | mitochondrion | 3.1.4.- | ISC1 [YER019W] | 17880915, 18296751
IPS phospholipase C | H2O + inositol-P-ceramide B' (C24) -> 1D-myo-inositol 3-phosphate + ceramide-2' (C24) + 2 H+ | mitochondrion | 3.1.4.- | ISC1 [YER019W] | 17880915, 18296751
IPS phospholipase C | H2O + inositol-P-ceramide B' (C26) -> 1D-myo-inositol 3-phosphate + ceramide-2' (C26) + 2 H+ | mitochondrion | 3.1.4.- | ISC1 [YER019W] | 17880915, 18296751
IPS phospholipase C | H2O + inositol-P-ceramide B (C24) -> 1D-myo-inositol 3-phosphate + ceramide-2 (C24) + 2 H+ | mitochondrion | 3.1.4.- | ISC1 [YER019W] | 17880915, 18296751
IPS phospholipase C | H2O + inositol-P-ceramide B (C26) -> 1D-myo-inositol 3-phosphate + ceramide-2 (C26) + 2 H+ | mitochondrion | 3.1.4.- | ISC1 [YER019W] | 17880915, 18296751
IPS phospholipase C | H2O + inositol-P-ceramide C (C24) -> 1D-myo-inositol 3-phosphate + ceramide-3 (C24) + 2 H+ | mitochondrion | 3.1.4.- | ISC1 [YER019W] | 17880915, 18296751
IPS phospholipase C | H2O + inositol-P-ceramide C (C26) -> 1D-myo-inositol 3-phosphate + ceramide-3 (C26) + 2 H+ | mitochondrion | 3.1.4.- | ISC1 [YER019W] | 17880915, 18296751
IPS phospholipase C | H2O + inositol-P-ceramide D (C24) -> 1D-myo-inositol 3-phosphate + ceramide-4 (C24) + 2 H+ | mitochondrion | 3.1.4.- | ISC1 [YER019W] | 17880915, 18296751
IPS phospholipase C | H2O + inositol-P-ceramide D (C26) -> 1D-myo-inositol 3-phosphate + ceramide-4 (C26) + 2 H+ | mitochondrion | 3.1.4.- | ISC1 [YER019W] | 17880915, 18296751
IPS phospholipase C | H2O + mannosylinositol phosphorylceramide A (C24) -> ceramide-1 (C24) + mannose-1D-myo-inositol 1-phosphate | mitochondrion | 3.1.4.- | ISC1 [YER019W] | 17880915, 18296751
IPS phospholipase C | H2O + mannosylinositol phosphorylceramide A (C26) -> ceramide-1 (C26) + mannose-1D-myo-inositol 1-phosphate | mitochondrion | 3.1.4.- | ISC1 [YER019W] | 17880915, 18296751
IPS phospholipase C | H2O + mannosylinositol phosphorylceramide B' (C24) -> ceramide-2' (C24) + mannose-1D-myo-inositol 1-phosphate | mitochondrion | 3.1.4.- | ISC1 [YER019W] | 17880915, 18296751
IPS phospholipase C | H2O + mannosylinositol phosphorylceramide B' (C26) -> ceramide-2' (C26) + mannose-1D-myo-inositol 1-phosphate | mitochondrion | 3.1.4.- | ISC1 [YER019W] | 17880915, 18296751
IPS phospholipase C | H2O + mannosylinositol phosphorylceramide B (C24) -> ceramide-2 (C24) + mannose-1D-myo-inositol 1-phosphate | mitochondrion | 3.1.4.- | ISC1 [YER019W] | 17880915, 18296751
IPS phospholipase C | H2O + mannosylinositol phosphorylceramide B (C26) -> ceramide-2 (C26) + mannose-1D-myo-inositol 1-phosphate | mitochondrion | 3.1.4.- | ISC1 [YER019W] | 17880915, 18296751
IPS phospholipase C | H2O + mannosylinositol phosphorylceramide C (C24) -> ceramide-3 (C24) + mannose-1D-myo-inositol 1-phosphate | mitochondrion | 3.1.4.- | ISC1 [YER019W] | 17880915, 18296751
IPS phospholipase C | H2O + mannosylinositol phosphorylceramide C (C26) -> ceramide-3 (C26) + mannose-1D-myo-inositol 1-phosphate | mitochondrion | 3.1.4.- | ISC1 [YER019W] | 17880915, 18296751
IPS phospholipase C | H2O + mannosylinositol phosphorylceramide D (C24) -> ceramide-4 (C24) + mannose-1D-myo-inositol 1-phosphate | mitochondrion | 3.1.4.- | ISC1 [YER019W] | 17880915, 18296751
IPS phospholipase C | H2O + mannosylinositol phosphorylceramide D (C26) -> ceramide-4 (C26) + mannose-1D-myo-inositol 1-phosphate | mitochondrion | 3.1.4.- | ISC1 [YER019W] | 17880915, 18296751
IPS phospholipase C | H2O + inositol phosphomannosylinositol phosphoceramide A (C24) -> ceramide-1 (C24) + mannose-(1D-myo-inositol 1-phosphate)2 | mitochondrion | 3.1.4.- | ISC1 [YER019W] | 17880915, 18296751
IPS phospholipase C | H2O + inositol phosphomannosylinositol phosphoceramide A (C26) -> ceramide-1 (C26) + mannose-(1D-myo-inositol 1-phosphate)2 | mitochondrion | 3.1.4.- | ISC1 [YER019W] | 17880915, 18296751
IPS phospholipase C | H2O + inositol phosphomannosylinositol phosphoceramide B' (C24) -> ceramide-2' (C24) + mannose-(1D-myo-inositol 1-phosphate)2 | mitochondrion | 3.1.4.- | ISC1 [YER019W] | 17880915, 18296751
IPS phospholipase C | H2O + inositol phosphomannosylinositol phosphoceramide B' (C26) -> ceramide-2' (C26) + mannose-(1D-myo-inositol 1-phosphate)2 | mitochondrion | 3.1.4.- | ISC1 [YER019W] | 17880915, 18296751
IPS phospholipase C | H2O + inositol phosphomannosylinositol phosphoceramide B (C24) -> ceramide-2 (C24) + mannose-(1D-myo-inositol 1-phosphate)2 | mitochondrion | 3.1.4.- | ISC1 [YER019W] | 17880915, 18296751
IPS phospholipase C | H2O + inositol phosphomannosylinositol phosphoceramide B (C26) -> ceramide-2 (C26) + mannose-(1D-myo-inositol 1-phosphate)2 | mitochondrion | 3.1.4.- | ISC1 [YER019W] | 17880915, 18296751
IPS phospholipase C | H2O + inositol phosphomannosylinositol phosphoceramide C (C24) -> ceramide-3 (C24) + mannose-(1D-myo-inositol 1-phosphate)2 | mitochondrion | 3.1.4.- | ISC1 [YER019W] | 17880915, 18296751
IPS phospholipase C | H2O + inositol phosphomannosylinositol phosphoceramide C (C26) -> ceramide-3 (C26) + mannose-(1D-myo-inositol 1-phosphate)2 | mitochondrion | 3.1.4.- | ISC1 [YER019W] | 17880915, 18296751
IPS phospholipase C | H2O + inositol phosphomannosylinositol phosphoceramide D (C24) -> ceramide-4 (C24) + mannose-(1D-myo-inositol 1-phosphate)2 | mitochondrion | 3.1.4.- | ISC1 [YER019W] | 17880915, 18296751
IPS phospholipase C | H2O + inositol phosphomannosylinositol phosphoceramide D (C26) -> ceramide-4 (C26) + mannose-(1D-myo-inositol 1-phosphate)2 | mitochondrion | 3.1.4.- | ISC1 [YER019W] | 17880915, 18296751
IPS phospholipase C | H2O + inositol-P-ceramide A (C24) -> 1D-myo-inositol 1-phosphate + ceramide-1 (C24) + 2 H+ | endoplasmic reticulum | 3.1.4.- | ISC1 [YER019W] | 11006294, 18296751
IPS phospholipase C | H2O + inositol-P-ceramide A (C26) -> 1D-myo-inositol 1-phosphate + ceramide-1 (C26) + 2 H+ | endoplasmic reticulum | 3.1.4.- | ISC1 [YER019W] | 11006294, 18296751
IPS phospholipase C | H2O + inositol-P-ceramide B' (C24) -> 1D-myo-inositol 1-phosphate + ceramide-2' (C24) + 2 H+ | endoplasmic reticulum | 3.1.4.- | ISC1 [YER019W] | 11006294, 18296751
IPS phospholipase C | H2O + inositol-P-ceramide B' (C26) -> 1D-myo-inositol 1-phosphate + ceramide-2' (C26) + 2 H+ | endoplasmic reticulum | 3.1.4.- | ISC1 [YER019W] | 11006294, 18296751
IPS phospholipase C | H2O + inositol-P-ceramide B (C24) -> 1D-myo-inositol 1-phosphate + ceramide-2 (C24) + 2 H+ | endoplasmic reticulum | 3.1.4.- | ISC1 [YER019W] | 11006294, 18296751
IPS phospholipase C | H2O + inositol-P-ceramide B (C26) -> 1D-myo-inositol 1-phosphate + ceramide-2 (C26) + 2 H+ | endoplasmic reticulum | 3.1.4.- | ISC1 [YER019W] | 11006294, 18296751
IPS phospholipase C | H2O + inositol-P-ceramide C (C24) -> 1D-myo-inositol 1-phosphate + ceramide-3 (C24) + 2 H+ | endoplasmic reticulum | 3.1.4.- | ISC1 [YER019W] | 11006294, 18296751
IPS phospholipase C | H2O + inositol-P-ceramide C (C26) -> 1D-myo-inositol 1-phosphate + ceramide-3 (C26) + 2 H+ | endoplasmic reticulum | 3.1.4.- | ISC1 [YER019W] | 11006294, 18296751
IPS phospholipase C | H2O + inositol-P-ceramide D (C24) -> 1D-myo-inositol 1-phosphate + ceramide-4 (C24) + 2 H+ | endoplasmic reticulum | 3.1.4.- | ISC1 [YER019W] | 11006294, 18296751
IPS phospholipase C | H2O + inositol-P-ceramide D (C26) -> 1D-myo-inositol 1-phosphate + ceramide-4 (C26) + 2 H+ | endoplasmic reticulum | 3.1.4.- | ISC1 [YER019W] | 11006294, 18296751
sphingoid base-phosphate phosphatase (phytosphingosine 1-phosphate) | H2O + phytosphingosine 1-phosphate -> phosphate + phytosphingosine | endoplasmic reticulum | 3.1.3.- | LCB3 [YJL134W] or YSR3 [YKR053C] | 18296751, 9353337, 9419344
sphingoid base-phosphate phosphatase (sphinganine 1-phosphatase) | H2O + sphinganine 1-phosphate -> phosphate + sphinganine | endoplasmic reticulum | 3.1.3.- | LCB3 [YJL134W] or YSR3 [YKR053C] | 18296751, 9353337, 9419344

Genes: ISC1, LCB3, YSR3

Subsystem: Sphingolipid metabolism